Phenylalanine, tyrosine and tryptophan biosynthesis in Burkholderia pseudomallei (strain 668)
Subsystem of Path2Models BMID000000141060, a genome-scale metabolic model of Burkholderia pseudomallei (strain 668). It holds 31 reactions and 57 genes.
The model assigns no subsystems; reactions are grouped by the KEGG pathway of their KEGG reaction, so a group may be only a fragment of its pathway. Arrows are two-way because the pipeline did not curate directions.

1. L-serine hydro-lyase [adding 1-C-(indol-3-yl)glycerol 3-phosphate; L-tryptophan and glyceraldehyde-3-phosphate-forming] (MNXR5139_i), EC 4.2.1.20
   H2O + D-glyceraldehyde 3-phosphate + L-tryptophan zwitterion <-> L-serine + (1S,2R)-1-C-(indol-3-yl)glycerol 3-phosphate(2-)  (intracellular)
   Genes: BURPS668_A2443 or BURPS668_A2445 or MetaCyc_GJ9C_6365_MONOMER or MetaCyc_GJ9C_6367_MONOMER
   KEGG R02722

2. (1S,2R)-1-C-(indol-3-yl)glycerol 3-phosphate D-glyceraldehyde-3-phosphate-lyase (MNXR5141_i), EC 4.1.2.8, 4.2.1.20
   indole + D-glyceraldehyde 3-phosphate <-> (1S,2R)-1-C-(indol-3-yl)glycerol 3-phosphate(2-)  (intracellular)
   Genes: BURPS668_A2443 or MetaCyc_GJ9C_6365_MONOMER or MetaCyc_GJ9C_6367_MONOMER
   KEGG R02340

3. 1-(2-Carboxyphenylamino)-1-deoxy-D-ribulose-5-phosphate carboxy-lyase(cyclizing) (MNXR3091_i), EC 4.1.1.48
   H(+) + 1-(2-carboxylatophenylamino)-1-deoxy-D-ribulose 5-phosphate(3-) <-> CO(2) + H2O + (1S,2R)-1-C-(indol-3-yl)glycerol 3-phosphate(2-)  (intracellular)
   Genes: BURPS668_3559 or MetaCyc_GJ9C_3552_MONOMER
   KEGG R03508

4. prephenate hydro-lyase (decarboxylating; phenylpyruvate-forming) (MNXR4404_i), EC 1.3.1.12, 4.2.1.51, 4.2.1.91
   H(+) + prephenate <-> CO(2) + H2O + keto-phenylpyruvate  (intracellular)
   Genes: BURPS668_3964 or BURPS668_2885 or MetaCyc_GJ9C_2879_MONOMER or MetaCyc_GJ9C_3955_MONOMER
   KEGG R01373

5. L-arogenate hydro-lyase (decarboxylating; L-phenylalanine-forming) (MNXR8552_i), EC 4.2.1.51, 4.2.1.91
   H(+) + L-arogenate(1-) <-> CO(2) + H2O + L-phenylalanine  (intracellular)
   Genes: BURPS668_3964 or BURPS668_2885
   KEGG R00691

6. Prephenate:NAD+ oxidoreductase(decarboxylating) (MNXR4402_i), EC 1.3.1.12, 1.3.1.43, 1.3.1.52
   prephenate + NAD(+) <-> NADH(2-) + CO(2) + 3-(4-hydroxyphenyl)pyruvate  (intracellular)
   Genes: MetaCyc_GJ9C_2878_MONOMER
   KEGG R01728

7. L-tyrosine:2-oxoglutarate aminotransferase (MNXR32524_i), EC 2.6.1.1, 2.6.1.5, 2.6.1.57, 2.6.1.9
   2-oxoglutarate + L-tyrosine zwitterion <-> 3-(4-hydroxyphenyl)pyruvate + L-glutamate  (intracellular)
   Genes: BURPS668_0566 or BURPS668_1993 or BURPS668_3665 or BURPS668_A0603 or BURPS668_A1187 or BURPS668_A3097 or MetaCyc_GJ9C_4587_MONOMER or MetaCyc_GJ9C_5153_MONOMER or MetaCyc_GJ9C_7005_MONOMER
   KEGG R00734

8. L-Tyrosine:oxygen oxidoreductase (deaminating) (MNXR14134_i), EC 1.4.3.2
   H(+) + H2O + dioxygen + L-tyrosine zwitterion <-> H(+) + NH4(+) + 3-(4-hydroxyphenyl)pyruvate + hydrogen peroxide  (intracellular)
   Genes: BURPS668_0566 or BURPS668_1993 or BURPS668_3665 or BURPS668_A0603 or BURPS668_A1187 or BURPS668_A3097
   KEGG R00729

9. L-tyrosine:pyruvate aminotransferase (MNXR18726_i), EC 2.6.1.58
   pyruvate + L-tyrosine zwitterion <-> 3-(4-hydroxyphenyl)pyruvate + L-alanine zwitterion  (intracellular)
   Genes: BURPS668_0566 or BURPS668_1993 or BURPS668_3665 or BURPS668_A0603 or BURPS668_A1187 or BURPS668_A3097
   KEGG R09254

10. L-phenylalanine:pyruvate aminotransferase (MNXR8072_i), EC 2.6.1.58
   pyruvate + L-phenylalanine <-> keto-phenylpyruvate + L-alanine zwitterion  (intracellular)
   Genes: BURPS668_0566 or BURPS668_1993 or BURPS668_3665 or BURPS668_A0603 or BURPS668_A1187 or BURPS668_A3097
   KEGG R00692

11. L-Phenylalanine:2-oxoglutarate aminotransferase (MNXR32168_i), EC 2.6.1.1, 2.6.1.24, 2.6.1.42, 2.6.1.5, 2.6.1.57, 2.6.1.58, 2.6.1.60, 2.6.1.7, 2.6.1.9
   2-oxoglutarate + L-phenylalanine <-> keto-phenylpyruvate + L-glutamate  (intracellular)
   Genes: BURPS668_A0603 or BURPS668_A1187 or BURPS668_A3097 or BURPS668_0566 or BURPS668_1993 or BURPS668_3665 or MetaCyc_GJ9C_4587_MONOMER or MetaCyc_GJ9C_5153_MONOMER or MetaCyc_GJ9C_7005_MONOMER
   KEGG R00694

12. Chorismate pyruvate-lyase (amino-accepting) (MNXR32743_i), EC 4.1.3.27
   H(+) + anthranilate + pyruvate + L-glutamate <-> chorismate(2-) + L-glutamine zwitterion  (intracellular)
   Genes: BURPS668_3556 or BURPS668_3557 or MetaCyc_GJ9C_1157_MONOMER or MetaCyc_GJ9C_3549_MONOMER or MetaCyc_GJ9C_4711_MONOMER or MetaCyc_GJ9C_3550_MONOMER
   KEGG R00986

13. 5-O-(1-Carboxyvinyl)-3-phosphoshikimate phosphate-lyase (chorismate-forming) (MNXR1160_i), EC 4.2.3.5
   chorismate(2-) + phosphate <-> 5-O-(1-carboxylatovinyl)-3-phosphonatoshikimate  (intracellular)
   Genes: BURPS668_1689 or MetaCyc_GJ9C_1686_MONOMER
   KEGG R01714

14. Phosphoenolpyruvate:3-phosphoshikimate 5-O-(1-carboxyvinyl)-transferase (MNXR4464_i), EC 2.5.1.19
   3-phosphoshikimate + phosphoenolpyruvate <-> 5-O-(1-carboxylatovinyl)-3-phosphonatoshikimate + phosphate  (intracellular)
   Genes: BURPS668_0720 or BURPS668_0721 or BURPS668_2884 or MetaCyc_GJ9C_800_MONOMER or MetaCyc_GJ9C_719_MONOMER or MetaCyc_GJ9C_720_MONOMER
   KEGG R03460

15. chorismate pyruvate-lyase (amino-accepting; anthranilate-forming) (MNXR729_i), EC 4.1.3.27
   H(+) + anthranilate + H2O + pyruvate <-> NH4(+) + chorismate(2-)  (intracellular)
   Genes: BURPS668_3556 or BURPS668_3557
   KEGG R00985

16. Chorismate pyruvatemutase (MNXR1159_i), EC 5.4.99.5
   chorismate(2-) <-> prephenate  (intracellular)
   Genes: BURPS668_2885 or BURPS668_2939 or MetaCyc_GJ9C_2932_MONOMER
   KEGG R01715

17. L-arogenate:2-oxoglutarate aminotransferase (MNXR8691_i), EC 2.6.1.57, 2.6.1.78
   oxaloacetate + L-arogenate(1-) <-> L-aspartate(1-) + prephenate  (intracellular)
   Genes: BURPS668_A0603 or BURPS668_A1187 or BURPS668_A3097
   KEGG R01731

18. L-arogenate:2-oxoglutarate aminotransferase (MNXR33976_i), EC 2.6.1.79
   2-oxoglutarate + L-arogenate(1-) <-> prephenate + L-glutamate  (intracellular)
   Genes: BURPS668_A0603 or BURPS668_A1187 or BURPS668_A3097
   KEGG R07276

19. L-phenylalanine:NAD+ oxidoreductase (deaminating) (MNXR7121_i), EC 1.4.1.20, 1.4.1.9
   H2O + NAD(+) + L-phenylalanine <-> H(+) + NADH(2-) + NH4(+) + keto-phenylpyruvate  (intracellular)
   Genes: BURPS668_0566 or BURPS668_1993 or BURPS668_3665 or BURPS668_A0603 or BURPS668_A1187 or BURPS668_A3097
   KEGG R00688

20. shikimate:NAD+ 3-oxidoreductase (MNXR56274_i), EC 1.1.1.-, 1.1.1.25, 1.1.1.282
   H(+) + NADH(2-) + 3-Dehydroshikimate <-> shikimate + NAD(+)  (intracellular)
   Genes: BURPS668_3458 or BURPS668_A0580
   KEGG R06847

21. ATP:shikimate 3-phosphotransferase (MNXR4842_i), EC 2.7.1.71
   H(+) + 3-phosphoshikimate + ADP <-> ATP + shikimate  (intracellular)
   Genes: BURPS668_3700 or MetaCyc_GJ9C_3692_MONOMER
   KEGG R02412

22. Shikimate:NADP+ 3-oxidoreductase (MNXR55917_i), EC 1.1.1.25, 1.1.1.282
   H(+) + NADPH + 3-Dehydroshikimate <-> NADP(+) + shikimate  (intracellular)
   Genes: BURPS668_3458 or BURPS668_A0580 or MetaCyc_GJ9C_3451_MONOMER or MetaCyc_GJ9C_4564_MONOMER
   KEGG R02413

23. Shikimate:pyrroloquinoline-quinone 3-oxidoreductase (MNXR59365_i), EC 1.1.5.8, 1.1.99.25
   3-Dehydroshikimate + pyrroloquinoline quinol(3-) <-> pyrroloquinoline quinone + shikimate  (intracellular)
   Genes: BURPS668_3458 or BURPS668_A0580
   KEGG R02415

24. L-Phenylalanine:oxygen oxidoreductase (deaminating) (MNXR10200_i), EC 1.4.3.2
   H2O + dioxygen + L-phenylalanine <-> NH4(+) + keto-phenylpyruvate + hydrogen peroxide  (intracellular)
   Genes: BURPS668_0566 or BURPS668_1993 or BURPS668_3665 or BURPS668_A0603 or BURPS668_A1187 or BURPS668_A3097
   KEGG R00689

25. L-Phenylalanine,tetrahydrobiopterin:oxygen oxidoreductase (4-hydroxylating) (MNXR4243_i), EC 1.14.16.1
   5,6,7,8-tetrahydrobiopterin + dioxygen + L-phenylalanine <-> H2O + D-erythro-7,8-dihydrobiopterin + L-tyrosine zwitterion  (intracellular)
   Genes: BURPS668_4001
   KEGG R01795

26. L-serine hydro-lyase (adding indole; L-tryptophan-forming) (MNXR5140_i), EC 4.2.1.122, 4.2.1.20
   H2O + L-tryptophan zwitterion <-> indole + L-serine  (intracellular)
   Genes: BURPS668_A2445 or BURPS668_A2443 or MetaCyc_GJ9C_6365_MONOMER or MetaCyc_GJ9C_6367_MONOMER
   KEGG R00674

27. Phosphoenolpyruvate:D-erythrose-4-phosphate C-(1-carboxyvinyl)transferase (phosphate hydrolysing, 2-carboxy-2-oxoethyl-forming) (MNXR1486_i), EC 2.5.1.54, 4.1.2.15
   H2O + D-erythrose 4-phosphate(2-) + phosphoenolpyruvate <-> 7-phospho-2-dehydro-3-deoxy-D-arabino-heptonate + phosphate  (intracellular)
   Genes: BURPS668_3292 or BURPS668_A1837 or MetaCyc_GJ9C_5778_MONOMER or MetaCyc_GJ9C_3285_MONOMER
   KEGG R01826

28. 2-Dehydro-3-deoxy-D-arabino-heptonate 7-phosphate phosphate-lyase (cyclyzing) (MNXR1594_i), EC 4.2.3.4, 4.6.1.3
   (-)-3-dehydroquinate + phosphate <-> 7-phospho-2-dehydro-3-deoxy-D-arabino-heptonate  (intracellular)
   Genes: BURPS668_3699 or MetaCyc_GJ9C_3691_MONOMER
   KEGG R03083

29. N-(5-Phospho-D-ribosyl)anthranilate:pyrophosphate phosphoribosyl-transferase (MNXR55047_i), EC 2.4.2.18
   anthranilate + 5-phosphoribosyl diphosphate <-> diphosphate(3-) + N-(5-phosphonato-beta-D-ribosyl)anthranilate  (intracellular)
   Genes: BURPS668_3558 or MetaCyc_GJ9C_3551_MONOMER
   KEGG R01073

30. N-(5-Phospho-beta-D-ribosyl)anthranilate ketol-isomerase (MNXR4422_i), EC 5.3.1.24
   N-(5-phosphonato-beta-D-ribosyl)anthranilate <-> 1-(2-carboxylatophenylamino)-1-deoxy-D-ribulose 5-phosphate(3-)  (intracellular)
   Genes: BURPS668_A2446 or MetaCyc_GJ9C_6368_MONOMER
   KEGG R03509

31. 3-Dehydroquinate hydro-lyase (MNXR55233_i), EC 4.2.1.10
   H2O + 3-Dehydroshikimate <-> (-)-3-dehydroquinate  (intracellular)
   Genes: BURPS668_3464 or BURPS668_A0579 or MetaCyc_GJ9C_4563_MONOMER or MetaCyc_GJ9C_3457_MONOMER
   KEGG R03084